bin_066 (David-Lee86/min-com-choc): genome-scale metabolic model of an organism or community that the file does not name
File bin_066.sbml in the GitHub repository David-Lee86/min-com-choc.

The model has 1296 reactions, 1497 metabolites and 900 genes. Metabolites by compartment: cytosol 1438, extracellular 59.

Subsystems (reactions, genes):
- Reactions with no subsystem: 681, 559
- oleate beta-oxidation: 35, 4
- PWY-8279: 29, 8
- tRNA charging: 21, 26
- heterolactic fermentation: 18, 42
- mixed acid fermentation: 16, 23
- octanoyl-[acyl-carrier protein] biosynthesis (mitochondria, yeast): 12, 8
- peptidoglycan maturation (meso-diaminopimelate containing): 12, 6
- glycolysis III (from glucose): 11, 14
- tRNA-uridine 2-thiolation and selenation (bacteria): 11, 6
- glycolysis IV (plant cytosol): 10, 11
- tRNA processing: 10, 1
- [2Fe-2S] iron-sulfur cluster biosynthesis: 10, 3
- L-histidine biosynthesis: 10, 9
- N10-formyl-tetrahydrofolate biosynthesis: 9, 6
- UDP-N-acetylmuramoyl-pentapeptide biosynthesis I (meso-diaminopimelate containing): 8, 14
- superpathway of glucose and xylose degradation: 8, 23
- pyrimidine deoxyribonucleotides biosynthesis from CTP: 8, 14
- UTP and CTP dephosphorylation I: 7, 2
- L-isoleucine biosynthesis I (from threonine): 7, 4
- thiamine salvage IV (yeast): 7, 10
- inosine-5'-phosphate biosynthesis I: 6, 8
- L-tryptophan biosynthesis: 6, 9
- L-methionine biosynthesis II (plants): 6, 7
- molybdopterin biosynthesis: 6, 5
- stearate biosynthesis IV: 6, 5
- pyridoxal 5'-phosphate salvage I: 6, 2
- purine deoxyribonucleosides salvage: 6, 2
- ppGpp biosynthesis: 6, 9
- L-leucine biosynthesis: 6, 3
- UMP biosynthesis II: 6, 16
- UMP biosynthesis III: 6, 16
- UMP biosynthesis I: 6, 16
- glycogen degradation II: 6, 4
- purine ribonucleosides degradation: 6, 4
- 4-deoxy-L-threo-hex-4-enopyranuronate degradation: 5, 5
- 5-aminoimidazole ribonucleotide biosynthesis I: 5, 12
- D-galacturonate degradation I: 5, 5
- autoinducer AI-2 biosynthesis I: 5, 2
- pentose phosphate pathway (non-oxidative branch): 5, 12
- pectin degradation II: 5, 4
- fatty acid elongation -- saturated: 5, 9
- NAD salvage pathway II (PNC IV cycle): 5, 3
- 6-hydroxymethyl-dihydropterin diphosphate biosynthesis I: 5, 4
- UDP-N-acetyl-D-glucosamine biosynthesis I: 5, 8
- chorismate biosynthesis from 3-dehydroquinate: 5, 6
- folate polyglutamylation: 5, 6
- D-galactose degradation I (Leloir pathway): 5, 8
- bile acids deconjugation: 5, 3
- chitin degradation II (Vibrio): 5, 5
- pyrimidine deoxyribonucleosides salvage: 5, 1
- guanosine nucleotides degradation III: 4, 3
- coenzyme A biosynthesis I (prokaryotic): 4, 4
- lipoate salvage II: 4, 1
- S-adenosyl-L-methionine salvage I: 4, 5
- queuosine biosynthesis: 4, 5
- L-arabinose degradation I: 4, 4
- D-arabinose degradation I: 4, 4
- fucose degradation: 4, 4
- L-proline biosynthesis I: 4, 3
- NADH repair (prokaryotes): 4, 3
- NADPH repair (prokaryotes): 4, 3
- L-valine biosynthesis: 4, 3
- pyrimidine deoxyribonucleotide phosphorylation: 4, 2
- guanosine ribonucleotides de novo biosynthesis: 4, 5
- glutaminyl-tRNAgln biosynthesis via transamidation: 4, 1
- protocatechuate degradation II (ortho-cleavage pathway): 4, 3
- phosphopantothenate biosynthesis I: 4, 9
- gondoate biosynthesis (anaerobic): 4, 9
- D-fructuronate degradation: 4, 4
- inosine 5'-phosphate degradation: 4, 3
- L-asparagine biosynthesis III (tRNA-dependent): 4, 0
- biotin-carboxyl carrier protein assembly: 4, 10
- CDP-diacylglycerol biosynthesis II: 4, 9
- CDP-diacylglycerol biosynthesis I: 4, 9
- purine deoxyribonucleosides degradation I: 4, 1
- lipoate biosynthesis and incorporation III (Bacillus): 3, 1
- D-glucosaminate degradation: 3, 2
- glutathione-peroxide redox reactions: 3, 3
- UTP and CTP de novo biosynthesis: 3, 4
- peptidoglycan biosynthesis I (meso-diaminopimelate containing): 3, 2
- benzoyl-CoA biosynthesis: 3, 1
- beta-D-glucuronide and D-glucuronate degradation: 3, 5
- glycerol degradation I: 3, 5
- adenine salvage: 3, 5
- L-cysteine degradation II: 3, 1
- D-serine degradation: 3, 1
- L-tyrosine biosynthesis I: 3, 4
- quinate degradation II: 3, 2
- prenylated FMNH2 biosynthesis: 3, 1
- adenosine ribonucleotides de novo biosynthesis: 3, 4
- pyrimidine deoxyribonucleotides dephosphorylation: 3, 2
- bis(guanylyl molybdopterin) cofactor sulfurylation: 3, 3
- pentose phosphate pathway (oxidative branch) I: 3, 5
- pyruvate fermentation to (S)-acetoin: 3, 3
- S-(6-hydroxy-4-methylhexan-4-yl)-L-cysteinylglycine degradation: 3, 5
- L-serine biosynthesis I: 3, 6
- formate assimilation into 5,10-methylenetetrahydrofolate: 3, 3
- fatty acid biosynthesis initiation I: 3, 8
- cardiolipin biosynthesis I: 3, 4
- thiamine salvage II: 3, 5
- pyrimidine ribonucleosides salvage I: 3, 2
- ethanol degradation II: 3, 7
- L-homoserine biosynthesis: 3, 5
- thiamine diphosphate biosynthesis III (Staphylococcus): 3, 6
- D-galactonate degradation: 3, 1
- oleandomycin activation/inactivation: 3, 1
- pyruvate decarboxylation to acetyl CoA: 3, 4
- 2-aminoethylphosphonate degradation I: 3, 3
- 2'-deoxy-alpha-D-ribose 1-phosphate degradation: 3, 5
- pyrimidine deoxyribonucleosides degradation: 3, 2
- N-acetylglucosamine degradation I: 2, 3
- tetrahydrofolate salvage from 5,10-methenyltetrahydrofolate: 2, 4
- 4-aminobutanoate degradation II: 2, 4
- 4-aminobutanoate degradation III: 2, 4
- trehalose degradation III: 2, 2
- maltose degradation: 2, 2
- NAD salvage pathway IV (from nicotinamide riboside): 2, 1
- D-arabinose degradation II: 2, 4
- cytidylyl molybdenum cofactor sulfurylation: 2, 3
- adenine and adenosine salvage I: 2, 2
- adenine and adenosine salvage II: 2, 1
- L-glutamate degradation II: 2, 4
- UDP-alpha-D-glucose biosynthesis I: 2, 3
- lipoate biosynthesis and incorporation I: 2, 1
- myo-inositol biosynthesis: 2, 2
- pyruvate fermentation to (R)-acetoin II: 2, 2
- guanosine deoxyribonucleotides de novo biosynthesis I: 2, 11
- adenosine deoxyribonucleotides de novo biosynthesis: 2, 11
- CMP phosphorylation: 2, 1
- D-mannose degradation I: 2, 2
- thioredoxin pathway: 2, 4
- glutathione biosynthesis: 2, 2
- xanthine and xanthosine salvage: 2, 2
- L-threonine biosynthesis: 2, 2
- N6-L-threonylcarbamoyladenosine37-modified tRNA biosynthesis: 2, 4
- (1,4)-beta-D-xylan degradation: 2, 5
- lipoate salvage I: 2, 0
- L-homocysteine biosynthesis: 2, 2
- lipoate biosynthesis and incorporation II: 2, 1
- hydroxymethylpyrimidine salvage: 2, 3
- pseudouridine degradation: 2, 1
- glycerophosphodiester degradation: 2, 3
- trans, trans-farnesyl diphosphate biosynthesis: 2, 3
- L-glutamate biosynthesis I: 2, 0
- ethanol degradation I: 2, 7
- mevalonate degradation: 2, 2
- base-degraded thiamine salvage: 2, 1
- allantoin degradation to ureidoglycolate I (urea producing): 2, 1
- D-xylose degradation I: 2, 4
- thiamine diphosphate biosynthesis II (Bacillus): 2, 3
- thiamine diphosphate biosynthesis I (E. coli): 2, 3
- guanine and guanosine salvage II: 2, 9
- 4-aminobutanoate degradation I: 2, 2
- di-trans,poly-cis-undecaprenyl phosphate biosynthesis: 2, 4
- guanine and guanosine salvage: 2, 4
- 3-dehydroquinate biosynthesis I: 2, 2
- L-methionine biosynthesis III: 2, 1
- flavin biosynthesis IV (mammalian): 2, 1
- polyphosphate metabolism: 2, 4
- L-asparagine biosynthesis I: 1, 1
- acyl carrier protein activation: 1, 1
- pyrimidine nucleobases salvage II: 1, 1
- L-aspartate biosynthesis: 1, 1
- L-aspartate degradation I: 1, 1
- L-alanine biosynthesis III: 1, 3
- 4-hydroxyphenylpyruvate biosynthesis: 1, 1
- PRPP biosynthesis: 1, 2
- PWY-8072: 1, 2
- cyclopropane fatty acid (CFA) biosynthesis: 1, 1
- pyruvate fermentation to lactate: 1, 3
- cellulose biosynthesis: 1, 3
- (S,S)-butanediol biosynthesis: 1, 2
- (S,S)-butanediol degradation: 1, 2
- glycine biosynthesis I: 1, 2
- UDP-alpha-D-galactose biosynthesis: 1, 2
- S-methyl-5'-thioadenosine degradation IV: 1, 1
- L-asparagine degradation I: 1, 2
- geranylgeranyl diphosphate biosynthesis: 1, 1
- geranyl diphosphate biosynthesis: 1, 3
- ATP biosynthesis: 1, 4
- L-glutamine degradation II: 1, 5
- thiamine salvage III: 1, 2
- pyrimidine nucleobases salvage I: 1, 2
- L-malate degradation I: 1, 1
- L-malate degradation II: 1, 1
- L-glutamine degradation I: 1, 0
- D-gluconate degradation: 1, 2
- PWY-8274: 1, 4